One carbon pool by folate in Limosilactobacillus reuteri I5007
Subsystem of Lactobacillus reuteri I5007 (Tjmoutinho/Lactobacillus), a genome-scale metabolic model of Limosilactobacillus reuteri I5007. It holds 9 reactions and 6 genes.
The model file names no subsystems; reactions are grouped by the subsystem or pathway that their identifiers have in BiGG, VMH, KEGG or MetaCyc, so a group may be only a fragment of its pathway.

1. 5,10-methylenetetrahydrofolate:NADP+ oxidoreductase (rxn00907_c), EC 1.5.1.5
   NADP + 5-10-Methylenetetrahydrofolate <-> NADPH + 5-10-Methenyltetrahydrofolate  (cytosol)
   Genes: 1340495_._3_._peg_._787 and 1340495_._3_._peg_._787

2. 5,10-Methenyltetrahydrofolate 5-hydrolase(decyclizing) (rxn01211_c), EC 3.5.4.9
   H2O + 5-10-Methenyltetrahydrofolate <-> H+ + 10-Formyltetrahydrofolate  (cytosol)
   Genes: 1340495_._3_._peg_._1829 or (1340495_._3_._peg_._787 and 1340495_._3_._peg_._787)

3. Formate:tetrahydrofolate ligase (ADP-forming) (rxn00690_c), EC 6.3.4.3
   ATP + Formate + Tetrahydrofolate <-> ADP + Phosphate + 10-Formyltetrahydrofolate  (cytosol)
   Genes: 1340495_._3_._peg_._1829

4. rxn03005 (rxn03005_c), EC 2.1.2.2
   2 H+ + Tetrahydrofolate + N-Formyl-GAR <-> H2O + 5-10-Methenyltetrahydrofolate + GAR  (cytosol)
   Genes: 1340495_._3_._peg_._1817

5. S-Aminomethyldihydrolipoylprotein:(6S)-tetrahydrofolate aminomethyltransferase (ammonia-forming) (rxn01652_c), EC 2.1.2.10
   H2O + 5-10-Methenyltetrahydrofolate <-> H+ + 5-Formyltetrahydrofolate  (cytosol)
   Genes: 1340495_._3_._peg_._1817

6. 5-Formyltetrahydrofolate:L-glutamate N-formiminotransferase (rxn02283_c), EC 2.1.2.5
   L-Glutamate + 5-Formyltetrahydrofolate <-> H+ + Tetrahydrofolate + N-Formyl-L-glutamate  (cytosol)
   Genes: 1340495_._3_._peg_._799

7. 5,6,7,8-Tetrahydrofolate:NADP+ oxidoreductase (rxn00686_c), EC 1.5.1.3
   NADP + Tetrahydrofolate <-> NADPH + H+ + Dihydrofolate  (cytosol)
   Genes: 1340495_._3_._peg_._1140

8. Dihydrofolate:NADP+ oxidoreductase (rxn01602_c), EC 1.5.1.3
   NADP + Dihydrofolate <-> NADPH + H+ + Folate  (cytosol)
   Genes: 1340495_._3_._peg_._1140

9. 5-Formyltetrahydrofolate cyclo-ligase (ADP-forming) (rxn01653_c), EC 6.3.3.2
   ATP + 5-Formyltetrahydrofolate -> ADP + Phosphate + 5-10-Methenyltetrahydrofolate  (cytosol)
   Genes: 1340495_._3_._peg_._760